Valine, leucine and isoleucine biosynthesis - Escherichia coli O111:H- 11128 (EHEC)
KEGG pathway eoi00290
Organism: Escherichia coli O111:H- 11128 (EHEC) (Prokaryotes > Bacteria > Enterobacteria > Escherichia)
Projected from a reference pathway through KEGG orthologs, so not all of it need apply to this organism.
Class: Metabolism > Amino acid metabolism

[Valine/isoleucine biosynthesis, pyruvate => valine / 2-oxobutanoate => isoleucine (module M00019, complete in this genome)]
1) Pyruvate => (S)-2-Acetolactate. (S)-2-Acetolactate + CO2 <=> 2 Pyruvate (R00226, EC 2.2.1.6). Catalysed by acetolactate synthase I/II/III large subunit: ilvI (ECO111_0080), ilvB (ECO111_4495), ilvG (ECO111_4594); acetolactate synthase I/III small subunit: ilvH (ECO111_0081), ilvN (ECO111_4494); acetolactate synthase II small subunit: ilvM (ECO111_4595).
2) (S)-2-Acetolactate <=> 3-Hydroxy-3-methyl-2-oxobutanoic acid (R05071, EC 1.1.1.86). Catalysed by ketol-acid reductoisomerase: ilvC (ECO111_4600).
3) 3-Hydroxy-3-methyl-2-oxobutanoic acid <=> (R)-2,3-Dihydroxy-3-methylbutanoate. (R)-2,3-Dihydroxy-3-methylbutanoate + NADP+ <=> 3-Hydroxy-3-methyl-2-oxobutanoic acid + NADPH + H+ (R04440, EC 1.1.1.86). Catalysed by ketol-acid reductoisomerase: ilvC.
* Alternative to steps 2-3: (S)-2-Acetolactate => (R)-2,3-Dihydroxy-3-methylbutanoate. (R)-2,3-Dihydroxy-3-methylbutanoate + NADP+ <=> (S)-2-Acetolactate + NADPH + H+ (R04439, EC 1.1.1.86). Catalysed by ketol-acid reductoisomerase: ilvC.
4) (R)-2,3-Dihydroxy-3-methylbutanoate => 3-Methyl-2-oxobutanoic acid. (R)-2,3-Dihydroxy-3-methylbutanoate <=> 3-Methyl-2-oxobutanoic acid + H2O (R04441, EC 4.2.1.9). Catalysed by dihydroxy-acid dehydratase: ilvD (ECO111_4597).
5) 3-Methyl-2-oxobutanoic acid => L-Valine. L-Valine + 2-Oxoglutarate <=> 3-Methyl-2-oxobutanoic acid + L-Glutamate (R01214, EC 2.6.1.42). Catalysed by branched-chain amino acid aminotransferase: ilvE (ECO111_4596).
6) New starting compound: 2-Oxobutanoate => (S)-2-Aceto-2-hydroxybutanoate. Pyruvate + 2-Oxobutanoate <=> (S)-2-Aceto-2-hydroxybutanoate + CO2 (R08648, EC 2.2.1.6). Catalysed by acetolactate synthase I/II/III large subunit: ilvI, ilvB, ilvG; acetolactate synthase I/III small subunit: ilvH, ilvN; acetolactate synthase II small subunit: ilvM.
7) (S)-2-Aceto-2-hydroxybutanoate <=> (R)-3-Hydroxy-3-methyl-2-oxopentanoate (R05069, EC 1.1.1.86). Catalysed by ketol-acid reductoisomerase: ilvC.
8) (R)-3-Hydroxy-3-methyl-2-oxopentanoate <=> (R)-2,3-Dihydroxy-3-methylpentanoate. (R)-2,3-Dihydroxy-3-methylpentanoate + NADP+ <=> (R)-3-Hydroxy-3-methyl-2-oxopentanoate + NADPH + H+ (R05068, EC 1.1.1.86). Catalysed by ketol-acid reductoisomerase: ilvC.
9) (R)-2,3-Dihydroxy-3-methylpentanoate => (S)-3-Methyl-2-oxopentanoic acid. (R)-2,3-Dihydroxy-3-methylpentanoate <=> (S)-3-Methyl-2-oxopentanoic acid + H2O (R05070, EC 4.2.1.9). Catalysed by dihydroxy-acid dehydratase: ilvD.
10) (S)-3-Methyl-2-oxopentanoic acid => L-Isoleucine. L-Isoleucine + 2-Oxoglutarate <=> (S)-3-Methyl-2-oxopentanoic acid + L-Glutamate (R02199, EC 2.6.1.42). Catalysed by branched-chain amino acid aminotransferase: ilvE.

[Leucine biosynthesis, 2-oxoisovalerate => 2-oxoisocaproate (module M00432, complete in this genome)]
1) 3-Methyl-2-oxobutanoic acid + Acetyl-CoA => alpha-Isopropylmalate. alpha-Isopropylmalate + CoA <=> Acetyl-CoA + 3-Methyl-2-oxobutanoic acid + H2O (R01213, EC 2.3.3.13). Catalysed by 2-isopropylmalate synthase: leuA (ECO111_0077).
2) alpha-Isopropylmalate <=> (2R,3S)-3-Isopropylmalate. alpha-Isopropylmalate <=> 2-Isopropylmaleate + H2O (R03968, EC 4.2.1.33). Catalysed by 3-isopropylmalate/(R)-2-methylmalate dehydratase large subunit: leuC (ECO111_0075); 3-isopropylmalate/(R)-2-methylmalate dehydratase small subunit: leuD (ECO111_0074). Then: (2R,3S)-3-Isopropylmalate <=> 2-Isopropylmaleate + H2O (R04001, EC 4.2.1.33). Catalysed by 3-isopropylmalate/(R)-2-methylmalate dehydratase large subunit: leuC; 3-isopropylmalate/(R)-2-methylmalate dehydratase small subunit: leuD.
3) (2R,3S)-3-Isopropylmalate => 4-Methyl-2-oxopentanoate. (2R,3S)-3-Isopropylmalate + NAD+ <=> (2S)-2-Isopropyl-3-oxosuccinate + NADH + H+ (R04426, EC 1.1.1.85). Catalysed by 3-isopropylmalate dehydrogenase: leuB (ECO111_0076). Then: 4-Methyl-2-oxopentanoate + CO2 <=> (2S)-2-Isopropyl-3-oxosuccinate (R01652). Non-enzymatic.

[Isoleucine biosynthesis, pyruvate => 2-oxobutanoate (module M00535, partly present)]
1) Pyruvate => (R)-2-Methylmalate. Reaction R07399. No gene is listed for this step.
2) (R)-2-Methylmalate => 2-Methylmaleate. (R)-2-Methylmalate <=> 2-Methylmaleate + H2O (R03896, EC 4.2.1.35). Catalysed by 3-isopropylmalate/(R)-2-methylmalate dehydratase large subunit: leuC; 3-isopropylmalate/(R)-2-methylmalate dehydratase small subunit: leuD.
3) 2-Methylmaleate => D-erythro-3-Methylmalate. 2-Methylmaleate + H2O <=> D-erythro-3-Methylmalate (R03898, EC 4.2.1.35). Catalysed by 3-isopropylmalate/(R)-2-methylmalate dehydratase large subunit: leuC; 3-isopropylmalate/(R)-2-methylmalate dehydratase small subunit: leuD.
4) D-erythro-3-Methylmalate => 2-Oxobutanoate. 2-Oxobutanoate + CO2 + NADH + H+ <=> D-erythro-3-Methylmalate + NAD+ (R00994, EC 1.1.1.85). Catalysed by 3-isopropylmalate dehydrogenase: leuB.

[Further reactions]
* L-Threonine => 2-Oxobutanoate. L-Threonine <=> 2-Oxobutanoate + Ammonia (R00996, EC 4.3.1.19). Catalysed by threonine dehydratase: tdcB (ECO111_3941), ilvA (ECO111_4598).
* 3-Methyl-2-oxobutanoic acid <=> L-Valine. L-Valine + Pyruvate <=> 3-Methyl-2-oxobutanoic acid + L-Alanine (R01215, EC 2.6.1.66). Catalysed by valine--pyruvate aminotransferase: avtA (ECO111_4392); alanine-synthesizing transaminase: yfbQ (ECO111_3038).
* L-Leucine <=> 4-Methyl-2-oxopentanoate. L-Leucine + 2-Oxoglutarate <=> 4-Methyl-2-oxopentanoate + L-Glutamate (R01090, EC 2.6.1.42). Catalysed by branched-chain amino acid aminotransferase: ilvE.

[Compounds on the reference map, across all species]
Pyruvate; Acetyl-CoA; 2-Oxobutanoate; L-Leucine; 3-Methyl-2-oxobutanoic acid; L-Valine; L-Threonine; 4-Methyl-2-oxopentanoate; L-Isoleucine; (S)-3-Methyl-2-oxopentanoic acid; 2-Methylmaleate; alpha-Isopropylmalate; (R)-2-Methylmalate; 2-Isopropylmaleate; 3-Hydroxy-3-methyl-2-oxobutanoic acid; (2S)-2-Isopropyl-3-oxosuccinate; (R)-2,3-Dihydroxy-3-methylbutanoate; (2R,3S)-3-Isopropylmalate; (S)-2-Aceto-2-hydroxybutanoate; (R)-2,3-Dihydroxy-3-methylpentanoate; (S)-2-Acetolactate; D-erythro-3-Methylmalate; (R)-3-Hydroxy-3-methyl-2-oxopentanoate

[Modules complete in this genome]
* Valine/isoleucine biosynthesis, pyruvate => valine / 2-oxobutanoate => isoleucine (M00019)
* Isoleucine biosynthesis, threonine => 2-oxobutanoate => isoleucine (M00570)
* Leucine biosynthesis, 2-oxoisovalerate => 2-oxoisocaproate (M00432)

[Related pathways]
* Glycine, serine and threonine metabolism; Valine, leucine and isoleucine degradation; Pyruvate metabolism
